Reactions with no subsystem in Bifidobacterium coryneforme DSM 20216
Subsystem of AGORA 1.03 Bifidobacterium coryneforme DSM 20216, a genome-scale metabolic model of Bifidobacterium coryneforme DSM 20216. It holds 9 reactions and 11 genes.

reaction | equation | compartment | EC | gene rule | PMID
ATP synthase (four protons for one ATP) | ADP [cytosol] + 4 H+ [extracellular space] + phosphate [cytosol] -> ATP [cytosol] + H2O [cytosol] + 3 H+ [cytosol] | several | - | unknown gene and g.244860.CDS.1123 and g.244860.CDS.1137 and unknown genes and g.244860.CDS.1348 and g.244860.CDS.1169 and g.244860.CDS.1397 and unknown gene | -
cytochrome oxidase bd (ubiquinol-8: 2 protons) | 2 H+ [cytosol] + 0.5 O2 [cytosol] + Ubiquinol-8 [cytosol] -> H2O [cytosol] + 2 H+ [extracellular space] + Ubiquinone-8 [cytosol] | several | - | (g.244860.CDS.527 and g.244860.CDS.413) or (g.244860.CDS.416 and unknown genes and g.244860.CDS.167 and unknown genes | -
ferredoxin oxidoreductase | Reduced ferredoxin + NADP+ <-> Oxidized ferredoxin + H+ + NADPH | cytosol | - | g.244860.CDS.269 | -
hydrogenase (ubiquinone-8: 2 protons) | Hydrogen [cytosol] + 2 H+ [cytosol] + Ubiquinone-8 [cytosol] -> 2 H+ [extracellular space] + Ubiquinol-8 [cytosol] | several | - | unknown genes and g.244860.CDS.527 and unknown genes | -
NADH dehydrogenase (ubiquinone-8 ) | H+ + NADH + Ubiquinone-8 -> NAD+ + Ubiquinol-8 | cytosol | - | g.244860.CDS.591 | -
NADH dehydrogenase (demethylmenaquinone-8 & 0 protons) | 2-Demethylmenaquinone 8 + H+ + NADH -> 2-Demethylmenaquinol 8 + NAD+ | cytosol | - | g.244860.CDS.591 | -
cytochrome oxidase bd (menaquinol-8: 2 protons) | 2 H+ [cytosol] + Menaquinol 8 [cytosol] + 0.5 O2 [cytosol] -> H2O [cytosol] + 2 H+ [extracellular space] + Menaquinone 8 [cytosol] | several | - | g.244860.CDS.527 or g.244860.CDS.413 | -
NADH dehydrogenase (menaquinone-8 & 0 protons) | H+ + Menaquinone 8 + NADH -> Menaquinol 8 + NAD+ | cytosol | - | g.244860.CDS.591 | -
biomass436 | 0.0030965 10-Formyltetrahydrofolate + 0.0030965 2-Demethylmenaquinone 8 + 0.0030965 5-Methyltetrahydrofolate + 0.0030965 acyl carrier protein + 0.025011 Peptidoglycan polymer (n subunits) + 0.0030965 Adenosylcobalamin + 0.42793 L-alanine + 0.0030965 S-Adenosyl-L-methionine + 0.2467 L-argininium(1+) + 0.20083 L-asparagine + 0.20083 L-aspartate(1-) + 40.1102 ATP + 0.0030965 calcium(2+) + 0.0030965 Chloride + 0.010648 cardiolipin (tetraoctadecanoyl, n-C18:0) + 0.010648 cardiolipin (14-methyl-hexadecanoyl, anteiso-C17) + 0.010648 cardiolipin (15-methyl-hexadecanoyl, iso-C17) + 0.0030965 CoA + 0.0030965 Co2+ + 0.025011 core oligosaccharide lipid A + 0.084104 CTP + 0.0030965 Cu2+ + 0.076146 L-cysteine + 0.012652 dATP + 0.019386 dCTP + 0.019386 dGTP + DNA replication + 0.012652 dTTP + 0.0030965 FAD + 0.0030965 Fe2+ + 0.0030965 Fe3+ + 0.21909 L-glutamine + 0.21909 L-glutamate(1-) + 0.50987 Glycine + 0.0030965 Reduced glutathione + 0.13541 GTP + 35.5403 H2O + 0.079264 L-histidine + 0.2418 L-isoleucine + 0.0030965 potassium + 0.37539 L-leucine + 0.28544 L-lysinium(1+) + 0.1278 L-methionine + 0.0030965 magnesium + 0.0030965 Mn2+ + 0.0030965 Menaquinone 8 + 0.0030965 NAD+ + 0.0030965 NADP+ + 0.010648 phosphatidylethanolamine (dioctadecanoyl, n-C18:0) + 0.010648 Phosphatidylethanolamine (14-methyl-hexadecanoyl, anteiso-C17) + 0.010648 Phosphatidylethanolamine (15-methyl-hexadecanoyl, iso-C17) + 0.010648 Phosphatidylglycerol (dioctadecanoyl, n-C18:0) + 0.010648 Phosphatidylglycerol (14-methyl-hexadecanoyl, anteiso-C17) + 0.010648 Phosphatidylglycerol (15-methyl-hexadecanoyl, iso-C17) + 0.15452 L-phenylalanine + 0.0030965 Protoheme + 0.18435 L-proline + Protein biosynthesis + 0.0030965 Putrescine + 0.0030965 Pyridoxal 5-phosphate + 0.0030965 Ubiquinone-8 + 0.0030965 Riboflavin + RNA transcription + 0.17946 L-serine + 0.0030965 Siroheme + 0.0030965 sulfate + 0.0030965 Spermidine + 0.0030965 5,6,7,8-Tetrahydrofolate + 0.0030965 Thiamine diphosphate + 0.21107 L-threonine + 0.047202 L-tryptophan + 0.12068 L-tyrosine + 0.025011 Undecaprenyl diphosphate + 0.090832 UTP + 0.35223 L-valine + 0.0030965 Zinc -> 0.025011 Peptidoglycan polymer (n-1 subunits) + 40 ADP + 0.0030965 apoprotein + Produced biomass + 0.0030965 Cobinamide + 0.0030965 5,6-Dimethylbenzimidazole + 40 H+ + 39.9969 phosphate + 0.48459 Diphosphate | cytosol | - | - | -

Genes: g.244860.CDS.1123, g.244860.CDS.1137, g.244860.CDS.1348, g.244860.CDS.1169, g.244860.CDS.1397, g.244860.CDS.527, g.244860.CDS.413, g.244860.CDS.416, g.244860.CDS.167, g.244860.CDS.269, g.244860.CDS.591